One subsystem of 08_mko_complete_model_V1 (xinlia/BuildGEM), a genome-scale metabolic model of Methylomonas koyamae: 6 reactions.
The model file names no subsystems; reactions are grouped by the subsystem or pathway that their identifiers have in BiGG, VMH, KEGG or MetaCyc, so a group may be only a fragment of its pathway.

- Uroporphyrinogen I + 4 H+ => Coproporphyrinogen I + 4 CO2 in the cytosol. Uroporphyrinogen decarboxylase (uroporphyrinogen I) (EC 4.1.1.37), no gene assigned.
- S-Adenosyl-L-methionine + Dihydrosirohydrochlorin => Precorrin 3 A + S-Adenosyl-L-homocysteine + H+ in the cytosol. Precorrin-2 C20-methyltransferase (EC 2.1.1.130), no gene assigned.
- S-Adenosyl-L-methionine + Precorrin 3B => Precorrin 4 + S-Adenosyl-L-homocysteine + 3 H+ in the cytosol. Precorrin-3B C17-methyltransferase (EC 2.1.1.131), no gene assigned.
- S-Adenosyl-L-methionine + Precorrin 4 => Precorrin 5 + S-Adenosyl-L-homocysteine + H+ in the cytosol. Precorrin-4 C11-methyltransferase (EC 2.1.1.133), no gene assigned.
- H+ + NADPH + Precorrin 6A => Precorrin 6B + NADP+ in the cytosol. Precorrin-6A reductase (EC 1.3.1.54), no gene assigned.
- 2 S-Adenosyl-L-methionine + Precorrin 6B => Precorrin 8 + 2 S-Adenosyl-L-homocysteine + CO2 + 2 H+ in the cytosol. Precorrin-6Y C5,15-methyltransferase (decarboxylating) (EC 2.1.1.132), no gene assigned.

Subsystem: Porphyrin and chlorophyll metabolism